GCA_001729785.1 (dienerlab/2026_strain_course): 1,4-dichlorobenzene degradation
Organism: an organism or community that the file does not name
13 reactions and 12 genes.

1. 4-Carboxymethylenebut-2-en-4-olide lactonohydrolase, EC 3.1.1.45
   H2O + 4-Carboxymethylenebut-2-en-4-olide => H+ + Maleylacetate  (cytosol)
   Genes: CP017183_1_198

2. 3-oxoadipate:NAD+ oxidoreductase, EC 1.3.1.32
   H+ + NADH + Maleylacetate => NAD + 3-Oxoadipate  (cytosol)
   Genes: CP017183_1_1105 or CP017183_1_2023 or CP017183_1_2067 or CP017183_1_2127 or CP017183_1_2278 or CP017183_1_3573 or CP017183_1_3857 or CP017183_1_4143 or CP017183_1_558 or CP017183_1_567 or CP017183_1_582

3. 3-oxoadipate:NADP+ oxidoreductase, EC 1.3.1.32
   H+ + NADPH + Maleylacetate => NADP + 3-Oxoadipate  (cytosol)
   Genes: CP017183_1_1105 or CP017183_1_2023 or CP017183_1_2067 or CP017183_1_2127 or CP017183_1_2278 or CP017183_1_3573 or CP017183_1_3857 or CP017183_1_4143 or CP017183_1_558 or CP017183_1_567 or CP017183_1_582

4. 5-fluoromuconolactone lactonohydrolase, EC 3.1.1.45
   H2O + 5-Fluoromuconolactone <=> 2 H+ + Maleylacetate + F-  (cytosol)
   Genes: CP017183_1_198

5. 4-fluoromuconolactone lactonohydrolase, EC 3.1.1.45
   H2O + 4-Fluoromuconolactone <=> 2 H+ + Maleylacetate + F-  (cytosol)
   Genes: CP017183_1_198

6. Protoanemonin lactonohydrolase, EC 3.1.1.45
   H2O + Protoanemonin => H+ + cis-Acetylacrylate  (cytosol)
   Genes: CP017183_1_198

7. rxn03801, EC 3.1.1.45
   H2O + cis-2-Chlorodienelactone => H+ + 2-Chloromaleylacetate  (cytosol)
   Genes: CP017183_1_198

8. 4-carboxymethylenebut-2-en-4-olide lactonohydrolase, EC 3.1.1.45
   H2O + 2,5-Dichloro-carboxymethylenebut-2-en-4-olide => H+ + 2,5-Dichloro-4-oxohex-2-enedioate  (cytosol)
   Genes: CP017183_1_198

9. 4-carboxymethylenebut-2-en-4-olide lactonohydrolase, EC 3.1.1.45
   H2O + trans-4-Carboxymethylenebut-2-en-4-olide => H+ + Maleylacetate  (cytosol)
   Genes: CP017183_1_198

10. 2,3,5-trichlorodienelactone lactonohydrolase, EC 3.1.1.45
   H2O + 2,3,5-Trichlorodienelactone => H+ + 2,3,5-Trichloromaleylacetate  (cytosol)
   Genes: CP017183_1_198

11. dienelactone hydrolase, EC 3.1.1.45
   H2O + 3-Chloro-2-methyldienelactone => H+ + 3-Chloro-2-methylmaleylacetate  (cytosol)
   Genes: CP017183_1_198

12. dienelactone hydrolase, EC 3.1.1.45
   H2O + 2-Chloro-5-methyl-cis-dienelactone => H+ + 2-Chloro-5-methylmaleylacetate  (cytosol)
   Genes: CP017183_1_198

13. maleylacetate reductase, EC 1.3.1.32
   H+ + NADH + 5-Methylmaleylacetate => NAD + 2-Methyl-3-oxoadipate  (cytosol)
   Genes: CP017183_1_1105 or CP017183_1_2023 or CP017183_1_2067 or CP017183_1_2127 or CP017183_1_2278 or CP017183_1_3573 or CP017183_1_3857 or CP017183_1_4143 or CP017183_1_558 or CP017183_1_567 or CP017183_1_582

Genes: CP017183_1_1105, CP017183_1_2023, CP017183_1_2067, CP017183_1_2127, CP017183_1_2278, CP017183_1_3573, CP017183_1_3857, CP017183_1_4143, CP017183_1_558, CP017183_1_567, CP017183_1_582, CP017183_1_198